Taurine and hypotaurine metabolism - Brucella canis Oliveri
KEGG pathway bol00430
Organism: Brucella canis Oliveri (Prokaryotes > Bacteria > Alphaproteobacteria > Brucella)
Derived from the reference map by orthology, which does not show that the pathway is active here.
Class: Metabolism > Metabolism of other amino acids

Reactions:
Acetyl phosphate <=> Acetate. ATP + Acetate <=> ADP + Acetyl phosphate (R00315, EC 2.7.2.1). Catalysed by acetate kinase: BCOUA_II0386.
L-Glutamate => 2-Oxoglutarate. L-Glutamate + NAD+ + H2O <=> 2-Oxoglutarate + Ammonia + NADH + H+ (R00243, EC 1.4.1.2). Catalysed by glutamate dehydrogenase: BCOUA_I1819.
